Pentose phosphate pathway in Bacillus pumilus (strain SAFR-032)
Subsystem of Path2Models BMID000000140645, a genome-scale metabolic model of Bacillus pumilus (strain SAFR-032). It holds 34 reactions and 48 genes.
The model assigns no subsystems; reactions are grouped by the KEGG pathway of their KEGG reaction, so a group may be only a fragment of its pathway. Arrows are two-way because the pipeline did not curate directions.

- D-fructofuranose 1,6-bisphosphate(4-) ⇌ D-glyceraldehyde 3-phosphate + glycerone phosphate in the intracellular. D-fructose-1,6-bisphosphate D-glyceraldehyde-3-phosphate-lyase (glycerone-phosphate-forming) (EC 4.1.2.13), encoded by BPUM_RS16650 [BPUM_3357] or MetaCyc_GH6N_1822_MONOMER or MetaCyc_GH6N_3439_MONOMER. KEGG R01068, R01070.
- pyruvate + D-glyceraldehyde 3-phosphate ⇌ 2-dehydro-3-deoxy-6-phosphonato-D-gluconate(3-) in the intracellular. 2-dehydro-3-deoxy-D-gluconate-6-phosphate D-glyceraldehyde-3-phosphate-lyase (EC 4.1.2.-, 4.1.2.14), encoded by BPUM_RS16110 [BPUM_3243] or MetaCyc_GH6N_3325_MONOMER. KEGG R05605.
- H(+) + 2-dehydro-3-deoxy-6-phosphonato-D-gluconate(3-) + ADP ⇌ ATP + 2-dehydro-3-deoxy-D-gluconate in the intracellular. ATP:2-dehydro-3-deoxy-D-gluconate 6-phosphotransferase (EC 2.7.1.45), encoded by BPUM_RS16115 [BPUM_3244] or MetaCyc_GH6N_3326_MONOMER. KEGG R01541.
- H2O + 2-dehydro-3-deoxy-6-phosphonato-D-gluconate(3-) ⇌ 6-phosphonatooxy-D-gluconate in the intracellular. 6-Phospho-D-gluconate hydro-lyase(2-dehydro-3-deoxy-6-phospho-D-gluconate-forming) (EC 4.2.1.12), encoded by MetaCyc_GH6N_1978_MONOMER. KEGG R02036.
- CO(2) + D-ribulose 5-phosphate(2-) + NADPH ⇌ 6-phosphonatooxy-D-gluconate + NADP(+) in the intracellular. 6-phospho-D-gluconate:NADP+ 2-oxidoreductase (decarboxylating) (EC 1.1.1.-, 1.1.1.44), encoded by gndA [BPUM_2124] or MetaCyc_GH6N_2181_MONOMER. KEGG R01528.
- H2O + 6-O-phosphono-D-glucono-1,5-lactone ⇌ H(+) + 6-phosphonatooxy-D-gluconate in the intracellular. 6-Phospho-D-glucono-1,5-lactone lactonohydrolase (EC 3.1.1.31), encoded by BPUM_RS12315 [BPUM_2474] or MetaCyc_GH6N_2531_MONOMER. KEGG R02035.
- H(+) + 6-phosphonatooxy-D-gluconate + ADP ⇌ ATP + D-gluconate in the intracellular. ATP:D-Gluconate 6-phosphotransferase (EC 2.7.1.12), encoded by gntK [BPUM_3602] or MetaCyc_GH6N_3683_MONOMER. KEGG R01737.
- H(+) + 2-dehydro-D-gluconate + NADPH ⇌ D-gluconate + NADP(+) in the intracellular. D-gluconate:NADP+ 2-oxidoreductase (EC 1.1.1.215), encoded by BPUM_RS15475 [BPUM_3108] or MetaCyc_GH6N_3190_MONOMER. KEGG R01739.
- H(+) + D-gluconate + FAD ⇌ H(+) + FADH2 + 2-dehydro-D-gluconate in the intracellular. D-Gluconate:(acceptor) 2-oxidoreductase (EC 1.1.99.3), encoded by BPUM_RS15475 [BPUM_3108]. KEGG R01741.
- H2O + D-glucono-1,5-lactone ⇌ H(+) + D-gluconate in the intracellular. D-Glucono-1,5-lactone lactonohydrolase (EC 3.1.1.17), no gene assigned. KEGG R01519.
- H(+) + 6-O-phosphono-D-glucono-1,5-lactone + NADPH ⇌ NADP(+) + beta-D-glucose 6-phosphate(2-) in the intracellular. D-glucose-6-phosphate:NADP+ 1-oxidoreductase (EC 1.1.1.49), encoded by zwf [BPUM_2116] or MetaCyc_GH6N_2173_MONOMER. KEGG R00835, R02736.
- alpha-D-glucose 6-phosphate(2-) ⇌ beta-D-glucose 6-phosphate(2-) in the intracellular. alpha-D-Glucose 6-phosphate ketol-isomerase (EC 5.1.3.15, 5.3.1.9), encoded by BPUM_RS14040 [BPUM_2802]. KEGG R02739.
- H(+) + D-glucono-1,5-lactone + NADPH ⇌ beta-D-glucose + NADP(+) in the intracellular. beta-D-Glucose:NADP+ 1-oxoreductase (EC 1.1.1.119, 1.1.1.47), encoded by BPUM_RS01485 [BPUM_0257] or BPUM_RS10625 [BPUM_2122] or MetaCyc_GH6N_2179_MONOMER. KEGG R01521.
- H(+) + NADH(2-) + D-glucono-1,5-lactone ⇌ beta-D-glucose + NAD(+) in the intracellular. beta-D-Glucose:NAD+ 1-oxoreductase (EC 1.1.1.118, 1.1.1.47), encoded by BPUM_RS01485 [BPUM_0257] or BPUM_RS10625 [BPUM_2122]. KEGG R01520.
- beta-D-glucose + dioxygen ⇌ hydrogen peroxide + D-glucono-1,5-lactone in the intracellular. beta-D-Glucose:oxygen 1-oxidoreductase (EC 1.1.3.4, 1.1.3.5), encoded by BPUM_RS01485 [BPUM_0257] or BPUM_RS10625 [BPUM_2122]. KEGG R01522.
- H(+) + 6-phospho-2-dehydro-D-gluconate(3-) + NADPH ⇌ 6-phosphonatooxy-D-gluconate + NADP(+) in the intracellular. 6-phospho-D-gluconate:NADP+ 2-oxidoreductase (EC 1.1.1.43), encoded by MetaCyc_GH6N_2181_MONOMER. KEGG R02034.
- D-glyceraldehyde 3-phosphate + acetaldehyde ⇌ 2-deoxy-D-ribofuranose 5-phosphate(2-) in the intracellular. 2-deoxy-D-ribose-5-phosphate acetaldehyde-lyase (D-glyceraldehyde-3-phosphate-forming) (EC 4.1.2.4), encoded by deoC [BPUM_3587] or MetaCyc_GH6N_3668_MONOMER. KEGG R01066.
- H(+) + 2-deoxy-D-ribofuranose 5-phosphate(2-) + ADP ⇌ ATP + Deoxyribose in the intracellular. R02750 (EC 2.7.1.15), encoded by rbsK [BPUM_3264]. KEGG R02750.
- 2-deoxy-alpha-D-ribose 1-phosphate(2-) ⇌ 2-deoxy-D-ribofuranose 5-phosphate(2-) in the intracellular. 2-deoxy-D-ribose 1-phosphate 1,5-phosphomutase (EC 5.4.2.7), encoded by deoB [BPUM_2081] or MetaCyc_GH6N_2138_MONOMER. KEGG R02749.
- sedoheptulose 7-phosphate(2-) + D-glyceraldehyde 3-phosphate ⇌ D-xylulose 5-phosphate(2-) + D-ribose 5-phosphate in the intracellular. Sedoheptulose-7-phosphate:D-glyceraldehyde-3-phosphate glycolaldehyde transferase (EC 2.2.1.1), encoded by tkt [BPUM_1690] or MetaCyc_GH6N_1745_MONOMER. KEGG R01641.
- H(+) + AMP + 5-phosphoribosyl diphosphate ⇌ ATP + D-ribose 5-phosphate in the intracellular. ATP:D-ribose-5-phosphate diphosphotransferase (EC 2.7.6.1), encoded by BPUM_RS00325 [BPUM_0035] or MetaCyc_GH6N_38_MONOMER. KEGG R01049.
- alpha-D-ribose 1-phosphate(2-) ⇌ D-ribose 5-phosphate in the intracellular. D-Ribose 1,5-phosphomutase (EC 5.4.2.2, 5.4.2.7), encoded by deoB [BPUM_2081] or BPUM_RS04590 [BPUM_0885] or MetaCyc_GH6N_2138_MONOMER. KEGG R01057.
- H(+) + ADP + D-ribose 5-phosphate ⇌ ATP + beta-D-ribose in the intracellular. ATP:D-ribose 5-phosphotransferase (EC 2.7.1.15), encoded by rbsK [BPUM_3264]. KEGG R01051.
- D-ribulose 5-phosphate(2-) ⇌ D-ribose 5-phosphate in the intracellular. D-ribose-5-phosphate aldose-ketose-isomerase (EC 5.3.1.20, 5.3.1.6), encoded by rpiB [BPUM_3337] or MetaCyc_GH6N_3419_MONOMER. KEGG R01056.
- D-xylulose 5-phosphate(2-) ⇌ D-ribulose 5-phosphate(2-) in the intracellular. D-Ribulose-5-phosphate 3-epimerase (EC 5.1.3.1), encoded by rpe [BPUM_1478] or MetaCyc_GH6N_1533_MONOMER or MetaCyc_GH6N_1810_MONOMER. KEGG R01529.
- D-ribulose 5-phosphate(2-) + formaldehyde ⇌ D-arabino-hex-3-ulose 6-phosphate(2-) in the intracellular. D-arabino-hex-3-ulose-6-phosphate formaldehyde-lyase (D-ribulose-5-phosphate-forming) (EC 4.1.2.-, 4.1.2.43), encoded by hxlA [BPUM_2333] or MetaCyc_GH6N_2390_MONOMER. KEGG R05338.
- beta-D-fructofuranose 6-phosphate(2-) ⇌ D-arabino-hex-3-ulose 6-phosphate(2-) in the intracellular. D-arabino-hex-3-ulose-6-phosphate isomerase (EC 5.3.1.27), encoded by hxlB [BPUM_2332] or MetaCyc_GH6N_2389_MONOMER. KEGG R05339, R09780.
- D-xylulose 5-phosphate(2-) + D-erythrose 4-phosphate(2-) ⇌ D-glyceraldehyde 3-phosphate + beta-D-fructofuranose 6-phosphate(2-) in the intracellular. D-Fructose 6-phosphate:D-glyceraldehyde-3-phosphate glycolaldehyde transferase (EC 2.2.1.1), encoded by tkt [BPUM_1690] or MetaCyc_GH6N_1745_MONOMER. KEGG R01067, R01830.
- D-erythrose 4-phosphate(2-) + beta-D-fructofuranose 6-phosphate(2-) ⇌ sedoheptulose 7-phosphate(2-) + D-glyceraldehyde 3-phosphate in the intracellular. sedoheptulose-7-phosphate:D-glyceraldehyde-3-phosphate glyceronetransferase (EC 2.2.1.2), encoded by fsa [BPUM_3356] or MetaCyc_GH6N_3438_MONOMER. KEGG R01827, R08575.
- H2O + acetyl phosphate(2-) + D-glyceraldehyde 3-phosphate ⇌ D-xylulose 5-phosphate(2-) + phosphate in the intracellular. D-Xylulose 5-phosphate D-glyceraldehyde-3-phosphate-lyase (adding phosphate; acetyl-phosphate-forming) (EC 4.1.2.22, 4.1.2.9), no gene assigned. KEGG R01621.
- H(+) + D-fructofuranose 1,6-bisphosphate(4-) + ADP ⇌ ATP + beta-D-fructofuranose 6-phosphate(2-) in the intracellular. ATP:D-fructose-6-phosphate 1-phosphotransferase (EC 2.7.1.11), encoded by pfkA [BPUM_2562] or glpX [BPUM_3353] or MetaCyc_GH6N_2620_MONOMER. KEGG R00756, R04779.
- H2O + D-fructofuranose 1,6-bisphosphate(4-) ⇌ beta-D-fructofuranose 6-phosphate(2-) + phosphate in the intracellular. D-Fructose-1,6-bisphosphate 1-phosphohydrolase (EC 3.1.3.11), encoded by glpX [BPUM_3353] or pfkA [BPUM_2562] or MetaCyc_GH6N_3435_MONOMER. KEGG R00762, R04780.
- beta-D-fructofuranose 6-phosphate(2-) ⇌ alpha-D-glucose 6-phosphate(2-) in the intracellular. alpha-D-Glucose 6-phosphate ketol-isomerase (EC 5.3.1.9), encoded by BPUM_RS14040 [BPUM_2802] or MetaCyc_GH6N_2883_MONOMER. KEGG R02740.
- H(+) + AMP + D-fructofuranose 1,6-bisphosphate(4-) ⇌ ADP + beta-D-fructofuranose 6-phosphate(2-) in the intracellular. ADP:D-fructose-6-phosphate 1-phosphotransferase (EC 2.7.1.146), encoded by pfkA [BPUM_2562] or glpX [BPUM_3353]. KEGG R05805, R09084.

Genes: BPUM_RS16650, MetaCyc_GH6N_1822_MONOMER, MetaCyc_GH6N_3439_MONOMER, pfkA, glpX, MetaCyc_GH6N_2620_MONOMER, MetaCyc_GH6N_3435_MONOMER, BPUM_RS14040, MetaCyc_GH6N_2883_MONOMER, BPUM_RS16110, MetaCyc_GH6N_3325_MONOMER, rbsK, deoB, MetaCyc_GH6N_2138_MONOMER, deoC, MetaCyc_GH6N_3668_MONOMER, BPUM_RS00325, MetaCyc_GH6N_38_MONOMER, BPUM_RS04590, tkt, MetaCyc_GH6N_1745_MONOMER, rpiB, MetaCyc_GH6N_3419_MONOMER, rpe, MetaCyc_GH6N_1533_MONOMER, MetaCyc_GH6N_1810_MONOMER, gndA, MetaCyc_GH6N_2181_MONOMER, BPUM_RS12315, MetaCyc_GH6N_2531_MONOMER, zwf, MetaCyc_GH6N_2173_MONOMER, BPUM_RS16115, MetaCyc_GH6N_3326_MONOMER, gntK, MetaCyc_GH6N_3683_MONOMER, BPUM_RS01485, BPUM_RS10625, MetaCyc_GH6N_2179_MONOMER, fsa, MetaCyc_GH6N_3438_MONOMER, BPUM_RS15475, MetaCyc_GH6N_3190_MONOMER, hxlA, MetaCyc_GH6N_2390_MONOMER, hxlB, MetaCyc_GH6N_2389_MONOMER, MetaCyc_GH6N_1978_MONOMER